One subsystem of pcm.v1 (emilpaulitz/PCM), a genome-scale metabolic model of Arabidopsis thaliana: 3 reactions and 8 genes.

- Adenosine 5-triphosphate + Glycerate -> Adenosine 5-diphosphate + H+, proton + 3-Phosphoglycerate in the chloroplast. GCEA kinase (EC 2.7.1.31), encoded by AT1G80380 [At1g80380].
- O2, oxygen + Ribulose 1,5-bisphosphate + 3 rubisco carboxylation/oxygenation constraint -> 2 H+, proton + 3-Phosphoglycerate + 2-Phosphoglycolate in the chloroplast. RuBisCO (EC 4.1.1.39), encoded by rbcL [AtCg00490] and RBCS1A [At1g67090] or rbcL [AtCg00490] and RBCS3B [At5g38410] or rbcL [AtCg00490] and RBCS2B [At5g38420] or rbcL [AtCg00490] and RBCS1B [At5g38430].
- H2O, water + 2-Phosphoglycolate -> Orthophosphate + Glycolate in the chloroplast. 2-phosphoglycolate phosphohydrolase (EC 3.1.3.18), encoded by PGLP1 [At5g36700] or AT5G36790 [At5g36790].

Genes: PGLP1, AT5G36790, AT1G80380, rbcL, RBCS1A, RBCS3B, RBCS2B, RBCS1B

Subsystem: photorespiration,MetaCyc:photorespiration III,MetaCyc:photorespiration I